EMBL GEMs Prevotella copri DSM 18205: Cell Envelope Biosynthesis
Organism: Prevotella copri DSM 18205
116 reactions and 30 genes.
The model file names no subsystems; reactions are grouped by the subsystem or pathway that their identifiers have in BiGG, VMH, KEGG or MetaCyc, so a group may be only a fragment of its pathway.

reaction | equation | compartment | EC | gene rule | PMID
3-oxoacyl-[acyl-carrier-protein] reductase (n-C4:0) | Acetoacetyl-ACP + H+ + NADPH <-> (3R)-3-Hydroxyacyl-[acyl-carrier protein] + NADP+ | cytosol | 1.1.1.100 | fabG [WP_006847901_1] or LK433_RS07920 [WP_006849486_1] | -
3-hydroxyacyl-[acyl-carrier-protein] dehydratase (n-C4:0) | (3R)-3-Hydroxyacyl-[acyl-carrier protein] -> But-2-enoyl-[acyl-carrier protein] + H2O | cytosol | 4.2.1.58 | - | -
Enoyl-[acyl-carrier-protein] reductase (NADH) (n-C4:0) | But-2-enoyl-[acyl-carrier protein] + H+ + NADH -> Butyryl-ACP (n-C4:0ACP) + NAD+ | cytosol | 2.3.1.- | LK433_RS02945 [WP_006848080_1] | -
3-oxoacyl-[acyl-carrier-protein] synthase (n-C6:0) | Butyryl-ACP (n-C4:0ACP) + H+ + Malonyl-[acyl-carrier protein] -> 3-Oxohexanoyl-[acyl-carrier protein] + Acyl carrier protein + CO2 | cytosol | 2.3.1.86 | fabF [WP_006848241_1] or LK433_RS05075 [WP_006848355_1] | -
3-oxoacyl-[acyl-carrier-protein] reductase (n-C6:0) | 3-Oxohexanoyl-[acyl-carrier protein] + H+ + NADPH <-> (R)-3-Hydroxyhexanoyl-[acyl-carrier protein] + NADP+ | cytosol | 2.3.1.86 | fabG [WP_006847901_1] or LK433_RS07920 [WP_006849486_1] | -
3-hydroxyacyl-[acyl-carrier-protein] dehydratase (n-C6:0) | (R)-3-Hydroxyhexanoyl-[acyl-carrier protein] -> H2O + Trans-Hex-2-enoyl-[acyl-carrier protein] | cytosol | 4.2.1.59 | - | -
Enoyl-[acyl-carrier-protein] reductase (NADH) (n-C6:0) | H+ + NADH + Trans-Hex-2-enoyl-[acyl-carrier protein] -> Hexanoyl-ACP (n-C6:0ACP) + NAD+ | cytosol | 2.3.1.- | LK433_RS02945 [WP_006848080_1] | -
3-oxoacyl-[acyl-carrier-protein] synthase (n-C8:0) | H+ + Hexanoyl-ACP (n-C6:0ACP) + Malonyl-[acyl-carrier protein] -> 3-Oxooctanoyl-[acyl-carrier protein] + Acyl carrier protein + CO2 | cytosol | 2.3.1.86 | fabF [WP_006848241_1] or LK433_RS05075 [WP_006848355_1] | -
3-oxoacyl-[acyl-carrier-protein] reductase (n-C8:0) | 3-Oxooctanoyl-[acyl-carrier protein] + H+ + NADPH <-> (R)-3-Hydroxyoctanoyl-[acyl-carrier protein] + NADP+ | cytosol | 2.3.1.86 | fabG [WP_006847901_1] or LK433_RS07920 [WP_006849486_1] | -
3-hydroxyacyl-[acyl-carrier-protein] dehydratase (n-C8:0) | (R)-3-Hydroxyoctanoyl-[acyl-carrier protein] -> H2O + Trans-Oct-2-enoyl-[acyl-carrier protein] | cytosol | 4.2.1.59 | - | -
Enoyl-[acyl-carrier-protein] reductase (NADH) (n-C8:0) | H+ + NADH + Trans-Oct-2-enoyl-[acyl-carrier protein] -> NAD+ + Octanoyl-ACP (n-C8:0ACP) | cytosol | 2.3.1.- | LK433_RS02945 [WP_006848080_1] | -
3-oxoacyl-[acyl-carrier-protein] synthase (n-C10:0) | H+ + Malonyl-[acyl-carrier protein] + Octanoyl-ACP (n-C8:0ACP) -> 3-Oxodecanoyl-[acyl-carrier protein] + Acyl carrier protein + CO2 | cytosol | 2.3.1.86 | fabF [WP_006848241_1] or LK433_RS05075 [WP_006848355_1] | -
3-oxoacyl-[acyl-carrier-protein] reductase (n-C10:0) | 3-Oxodecanoyl-[acyl-carrier protein] + H+ + NADPH <-> (R)-3-Hydroxydecanoyl-[acyl-carrier protein] + NADP+ | cytosol | 2.3.1.86 | fabG [WP_006847901_1] or LK433_RS07920 [WP_006849486_1] | -
3-hydroxyacyl-[acyl-carrier-protein] dehydratase (n-C10:0) | (R)-3-Hydroxydecanoyl-[acyl-carrier protein] -> H2O + Trans-Dec-2-enoyl-[acyl-carrier protein] | cytosol | 4.2.1.59 | - | -
Enoyl-[acyl-carrier-protein] reductase (NADH) (n-C10:0) | H+ + NADH + Trans-Dec-2-enoyl-[acyl-carrier protein] -> Decanoyl-ACP (n-C10:0ACP) + NAD+ | cytosol | 2.3.1.- | LK433_RS02945 [WP_006848080_1] | -
3-oxoacyl-[acyl-carrier-protein] synthase (n-C12:0) | Decanoyl-ACP (n-C10:0ACP) + H+ + Malonyl-[acyl-carrier protein] -> 3-Oxododecanoyl-[acyl-carrier protein] + Acyl carrier protein + CO2 | cytosol | 2.3.1.86 | fabF [WP_006848241_1] or LK433_RS05075 [WP_006848355_1] | -
3-oxoacyl-[acyl-carrier-protein] reductase (n-C12:0) | 3-Oxododecanoyl-[acyl-carrier protein] + H+ + NADPH <-> (R)-3-Hydroxydodecanoyl-[acyl-carrier protein] + NADP+ | cytosol | 2.3.1.86 | fabG [WP_006847901_1] or LK433_RS07920 [WP_006849486_1] | -
3-hydroxyacyl-[acyl-carrier-protein] dehydratase (n-C12:0) | (R)-3-Hydroxydodecanoyl-[acyl-carrier protein] -> H2O + Trans-Dodec-2-enoyl-[acyl-carrier protein] | cytosol | 4.2.1.59 | - | -
Enoyl-[acyl-carrier-protein] reductase (NADH) (n-C12:0) | H+ + NADH + Trans-Dodec-2-enoyl-[acyl-carrier protein] -> Dodecanoyl-ACP (n-C12:0ACP) + NAD+ | cytosol | 2.3.1.- | LK433_RS02945 [WP_006848080_1] | -
3-oxoacyl-[acyl-carrier-protein] synthase (n-C14:0) | Dodecanoyl-ACP (n-C12:0ACP) + H+ + Malonyl-[acyl-carrier protein] -> 3-Oxotetradecanoyl-[acyl-carrier protein] + Acyl carrier protein + CO2 | cytosol | 2.3.1.86 | fabF [WP_006848241_1] or LK433_RS05075 [WP_006848355_1] | -
3-oxoacyl-[acyl-carrier-protein] reductase (n-C14:0) | 3-Oxotetradecanoyl-[acyl-carrier protein] + H+ + NADPH <-> (R)-3-Hydroxytetradecanoyl-[acyl-carrier protein] + NADP+ | cytosol | 2.3.1.86 | fabG [WP_006847901_1] or LK433_RS07920 [WP_006849486_1] | -
3-hydroxyacyl-[acyl-carrier-protein] dehydratase (n-C14:0) | (R)-3-Hydroxytetradecanoyl-[acyl-carrier protein] -> H2O + Trans-Tetradec-2-enoyl-[acyl-carrier protein] | cytosol | 4.2.1.59 | - | -
Enoyl-[acyl-carrier-protein] reductase (NADH) (n-C14:0) | H+ + NADH + Trans-Tetradec-2-enoyl-[acyl-carrier protein] -> Myristoyl-ACP (n-C14:0ACP) + NAD+ | cytosol | 2.3.1.- | LK433_RS02945 [WP_006848080_1] | -
3-oxoacyl-[acyl-carrier-protein] synthase (n-C16:0) | H+ + Malonyl-[acyl-carrier protein] + Myristoyl-ACP (n-C14:0ACP) -> 3-Oxohexadecanoyl-[acyl-carrier protein] + Acyl carrier protein + CO2 | cytosol | 2.3.1.86 | fabF [WP_006848241_1] or LK433_RS05075 [WP_006848355_1] | -
3-oxoacyl-[acyl-carrier-protein] reductase (n-C16:0) | 3-Oxohexadecanoyl-[acyl-carrier protein] + H+ + NADPH <-> R-3-hydroxypalmitoyl-[acyl-carrier protein] + NADP+ | cytosol | 2.3.1.86 | fabG [WP_006847901_1] or LK433_RS07920 [WP_006849486_1] | -
3-hydroxyacyl-[acyl-carrier-protein] dehydratase (n-C16:0) | R-3-hydroxypalmitoyl-[acyl-carrier protein] -> H2O + Trans-Hexadec-2-enoyl-[acyl-carrier protein] | cytosol | 4.2.1.59 | - | -
Enoyl-[acyl-carrier-protein] reductase (NADH) (n-C16:0) | H+ + NADH + Trans-Hexadec-2-enoyl-[acyl-carrier protein] -> NAD+ + Palmitoyl-ACP (n-C16:0ACP) | cytosol | 1.3.1.9 | LK433_RS02945 [WP_006848080_1] | -
3-oxoacyl-[acyl-carrier-protein] synthase (n-C18:0) | H+ + Malonyl-[acyl-carrier protein] + Palmitoyl-ACP (n-C16:0ACP) -> 3-Oxooctadecanoyl-[acyl-carrier protein] + Acyl carrier protein + CO2 | cytosol | 2.3.1.41 | fabF [WP_006848241_1] or LK433_RS05075 [WP_006848355_1] | -
3-oxoacyl-[acyl-carrier-protein] reductase (n-C18:0) | 3-Oxooctadecanoyl-[acyl-carrier protein] + H+ + NADPH <-> (R)-3-Hydroxyoctadecanoyl-[acyl-carrier protein] + NADP+ | cytosol | 1.1.1.100 | fabG [WP_006847901_1] or LK433_RS07920 [WP_006849486_1] | -
3-hydroxyacyl-[acyl-carrier-protein] dehydratase (n-C18:0) | (R)-3-Hydroxyoctadecanoyl-[acyl-carrier protein] -> H2O + Trans-octadec-2-enoyl-[acyl-carrier protein] | cytosol | 4.2.1.61 | - | -
Enoyl-[acyl-carrier-protein] reductase (NADH) (n-C18:0) | H+ + NADH + Trans-octadec-2-enoyl-[acyl-carrier protein] -> NAD+ + Octadecanoyl-ACP (n-C18:0ACP) | cytosol | 1.3.1.9 | LK433_RS02945 [WP_006848080_1] | -
Enoyl-[acyl-carrier-protein] reductase (NADPH) (n-C18:0) | H+ + NADPH + Trans-octadec-2-enoyl-[acyl-carrier protein] -> NADP+ + Octadecanoyl-ACP (n-C18:0ACP) | cytosol | 1.3.1.10 | LK433_RS02945 [WP_006848080_1] | -
Acyl-[acyl-carrier-protein] synthetase (n-C14:0) | Acyl carrier protein + ATP + Tetradecanoate (n-C14:0) -> AMP + Myristoyl-ACP (n-C14:0ACP) + Diphosphate | cytosol | 6.2.1.20 | LK433_RS11365 [WP_006846967_1] | -
Acyl-[acyl-carrier-protein] synthetase  (n-C14:1) | Acyl carrier protein + ATP + Tetradecenoate (n-C14:1) -> AMP + Diphosphate + Cis-tetradec-7-enoyl-[acyl-carrier protein] (n-C14:1) | cytosol | 6.2.1.20 | LK433_RS11365 [WP_006846967_1] | -
3-oxoacyl-[acyl-carrier-protein] synthase (n-C16:1) | H+ + Malonyl-[acyl-carrier protein] + Cis-tetradec-7-enoyl-[acyl-carrier protein] (n-C14:1) -> 3-oxo-cis-palm-9-eoyl-[acyl-carrier protein] + Acyl carrier protein + CO2 | cytosol | 2.3.1.41 | fabF [WP_006848241_1] or LK433_RS05075 [WP_006848355_1] | -
3-oxoacyl-[acyl-carrier-protein] reductase (n-C16:1) | 3-oxo-cis-palm-9-eoyl-[acyl-carrier protein] + H+ + NADPH -> (R)-3-hydroxy-cis-palm-9-eoyl-[acyl-carrier protein] + NADP+ | cytosol | 1.1.1.100 | fabG [WP_006847901_1] or LK433_RS07920 [WP_006849486_1] | -
3-hydroxyacyl-[acyl-carrier-protein] dehydratase (n-C16:1) | (R)-3-hydroxy-cis-palm-9-eoyl-[acyl-carrier protein] -> H2O + Trans-3-cis-9-palmitoleoyl-[acyl-carrier protein] | cytosol | 4.2.1.61 | - | -
Enoyl-[acyl-carrier-protein] reductase (NADH) (n-C16:1) | H+ + NADH + Trans-3-cis-9-palmitoleoyl-[acyl-carrier protein] -> Cis-hexadec-9-enoyl-[acyl-carrier protein] (n-C16:1) + NAD+ | cytosol | 1.3.1.9 | LK433_RS02945 [WP_006848080_1] | -
3-oxoacyl-[acyl-carrier-protein] synthase (n-C18:1) | H+ + Cis-hexadec-9-enoyl-[acyl-carrier protein] (n-C16:1) + Malonyl-[acyl-carrier protein] -> 3-oxo-cis-vacc-11-enoyl-[acyl-carrier protein] + Acyl carrier protein + CO2 | cytosol | 2.3.1.179 | fabF [WP_006848241_1] or LK433_RS05075 [WP_006848355_1] | -
3-oxoacyl-[acyl-carrier-protein] reductase (n-C18:1) | 3-oxo-cis-vacc-11-enoyl-[acyl-carrier protein] + H+ + NADPH -> (R)-3-hydroxy-cis-vacc-11-enoyl-[acyl-carrier protein] + NADP+ | cytosol | 1.1.1.100 | fabG [WP_006847901_1] or LK433_RS07920 [WP_006849486_1] | -
3-hydroxyacyl-[acyl-carrier-protein] dehydratase (n-C18:1) | (R)-3-hydroxy-cis-vacc-11-enoyl-[acyl-carrier protein] -> H2O + Trans-3-cis-11-vacceoyl-[acyl-carrier protein] | cytosol | 4.2.1.61 | - | -
Enoyl-[acyl-carrier-protein] reductase (NADH) (n-C18:1) | H+ + NADH + Trans-3-cis-11-vacceoyl-[acyl-carrier protein] -> NAD+ + Cis-octadec-11-enoyl-[acyl-carrier protein] (n-C18:1) | cytosol | 1.3.1.9 | LK433_RS02945 [WP_006848080_1] | -
Enoyl-[acyl-carrier-protein] reductase (NADPH) (n-C18:1) | H+ + NADPH + Trans-3-cis-11-vacceoyl-[acyl-carrier protein] -> NADP+ + Cis-octadec-11-enoyl-[acyl-carrier protein] (n-C18:1) | cytosol | 1.3.1.10 | LK433_RS02945 [WP_006848080_1] | -
Acyl-[acyl-carrier-protein] synthetase  (n-C16:0) | Acyl carrier protein + ATP + Hexadecanoate (n-C16:0) -> AMP + Palmitoyl-ACP (n-C16:0ACP) + Diphosphate | cytosol | 6.2.1.20 | LK433_RS11365 [WP_006846967_1] | -
Acyl-[acyl-carrier-protein] synthetase  (n-C16:1) | Acyl carrier protein + ATP + Hexadecenoate (n-C16:1) -> AMP + Cis-hexadec-9-enoyl-[acyl-carrier protein] (n-C16:1) + Diphosphate | cytosol | - | LK433_RS11365 [WP_006846967_1] | -
Acyl-[acyl-carrier-protein] synthetase  (n-C18:1) | Acyl carrier protein + ATP + Octadecenoate (n-C18:1) -> AMP + Cis-octadec-11-enoyl-[acyl-carrier protein] (n-C18:1) + Diphosphate | cytosol | - | LK433_RS11365 [WP_006846967_1] | -
Acyl-[acyl-carrier-protein] synthetase  (n-C18:0) | Acyl carrier protein + ATP + Octadecanoate (n-C18:0) -> AMP + Octadecanoyl-ACP (n-C18:0ACP) + Diphosphate | cytosol | 6.2.1.20 | LK433_RS11365 [WP_006846967_1] | -
Acyl-[acyl-carrier-protein] synthetase  (n-C12:0) | Acyl carrier protein + ATP + Dodecanoate (n-C12:0) -> AMP + Dodecanoyl-ACP (n-C12:0ACP) + Diphosphate | cytosol | 6.2.1. | LK433_RS11365 [WP_006846967_1] | -
Acyl-[acyl-carrier-protein] synthetase  (n-C10:0) | Acyl carrier protein + ATP + Decanoate (n-C10:0) -> AMP + Decanoyl-ACP (n-C10:0ACP) + Diphosphate | cytosol | 6.2.1.20 | LK433_RS11365 [WP_006846967_1] | -
Acyl-[acyl-carrier-protein] synthetase  (n-C8:0) | Acyl carrier protein + ATP + Octanoate (n-C8:0) -> AMP + Octanoyl-ACP (n-C8:0ACP) + Diphosphate | cytosol | 6.2.1. | LK433_RS11365 [WP_006846967_1] | -
Enoyl-[acyl-carrier-protein] reductase (NADPH) (n-C16:1) | H+ + NADPH + Trans-3-cis-9-palmitoleoyl-[acyl-carrier protein] -> Cis-hexadec-9-enoyl-[acyl-carrier protein] (n-C16:1) + NADP+ | cytosol | 1.3.1.10 | LK433_RS02945 [WP_006848080_1] | -
Enoyl-[acyl-carrier-protein] reductase (NADPH) (n-C16:0) | H+ + NADPH + Trans-Hexadec-2-enoyl-[acyl-carrier protein] -> NADP+ + Palmitoyl-ACP (n-C16:0ACP) | cytosol | 1.3.1.10 | LK433_RS02945 [WP_006848080_1] | -
Enoyl-[acyl-carrier-protein] reductase (NADPH) (n-C14:0) | H+ + NADPH + Trans-Tetradec-2-enoyl-[acyl-carrier protein] -> Myristoyl-ACP (n-C14:0ACP) + NADP+ | cytosol | 2.3.1.86 | LK433_RS02945 [WP_006848080_1] | -
Enoyl-[acyl-carrier-protein] reductase (NADPH) (n-C12:0) | H+ + NADPH + Trans-Dodec-2-enoyl-[acyl-carrier protein] -> Dodecanoyl-ACP (n-C12:0ACP) + NADP+ | cytosol | 2.3.1.86 | LK433_RS02945 [WP_006848080_1] | -
Enoyl-[acyl-carrier-protein] reductase (NADPH) (n-C10:0) | H+ + NADPH + Trans-Dec-2-enoyl-[acyl-carrier protein] -> Decanoyl-ACP (n-C10:0ACP) + NADP+ | cytosol | 2.3.1.86 | LK433_RS02945 [WP_006848080_1] | -
Trans-2-decenoyl-ACP isomerase | Trans-Dec-2-enoyl-[acyl-carrier protein] <-> Cis-dec-3-enoyl-[acyl-carrier protein] (n-C10:1) | cytosol | - | - | -
3-oxoacyl-[acyl-carrier-protein] synthase (n-C12:1) | Cis-dec-3-enoyl-[acyl-carrier protein] (n-C10:1) + H+ + Malonyl-[acyl-carrier protein] -> 3-oxo-cis-dodec-5-enoyl-[acyl-carrier protein] + Acyl carrier protein + CO2 | cytosol | 2.3.1.41 | fabF [WP_006848241_1] or LK433_RS05075 [WP_006848355_1] | -
3-oxoacyl-[acyl-carrier-protein] reductase (n-C12:1) | 3-oxo-cis-dodec-5-enoyl-[acyl-carrier protein] + H+ + NADPH -> (R)-3-hydroxy-cis-dodec-5-enoyl-[acyl-carrier protein] + NADP+ | cytosol | 1.1.1.100 | fabG [WP_006847901_1] or LK433_RS07920 [WP_006849486_1] | -
3-hydroxyacyl-[acyl-carrier-protein] dehydratase (n-C12:1) | (R)-3-hydroxy-cis-dodec-5-enoyl-[acyl-carrier protein] -> H2O + Trans-3-cis-5-dodecenoyl-[acyl-carrier protein] | cytosol | 4.2.1.61 | - | -
Enoyl-[acyl-carrier-protein] reductase (NADH) (n-C12:1) | H+ + NADH + Trans-3-cis-5-dodecenoyl-[acyl-carrier protein] -> Cis-dodec-5-enoyl-[acyl-carrier protein] (n-C12:1) + NAD+ | cytosol | 1.3.1.9 | LK433_RS02945 [WP_006848080_1] | -
3-oxoacyl-[acyl-carrier-protein] synthase (n-C14:1) | Cis-dodec-5-enoyl-[acyl-carrier protein] (n-C12:1) + H+ + Malonyl-[acyl-carrier protein] -> 3-oxo-cis-myristol-7-eoyl-[acyl-carrier protein] + Acyl carrier protein + CO2 | cytosol | 2.3.1.41 | fabF [WP_006848241_1] or LK433_RS05075 [WP_006848355_1] | -
3-oxoacyl-[acyl-carrier-protein] reductase (n-C14:1) | 3-oxo-cis-myristol-7-eoyl-[acyl-carrier protein] + H+ + NADPH -> (R)-3-hydroxy-cis-myristol-7-eoyl-[acyl-carrier protein] + NADP+ | cytosol | 1.1.1.100 | fabG [WP_006847901_1] or LK433_RS07920 [WP_006849486_1] | -
3-hydroxyacyl-[acyl-carrier-protein] dehydratase (n-C14:1) | (R)-3-hydroxy-cis-myristol-7-eoyl-[acyl-carrier protein] -> H2O + Trans-3-cis-7-myristoleoyl-[acyl-carrier protein] | cytosol | 4.2.1.61 | - | -
Enoyl-[acyl-carrier-protein] reductase (NADH) (n-C14:1) | H+ + NADH + Trans-3-cis-7-myristoleoyl-[acyl-carrier protein] -> NAD+ + Cis-tetradec-7-enoyl-[acyl-carrier protein] (n-C14:1) | cytosol | 1.3.1.9 | LK433_RS02945 [WP_006848080_1] | -
Enoyl-[acyl-carrier-protein] reductase (NADPH) (n-C14:1) | H+ + NADPH + Trans-3-cis-7-myristoleoyl-[acyl-carrier protein] -> NADP+ + Cis-tetradec-7-enoyl-[acyl-carrier protein] (n-C14:1) | cytosol | 1.3.1.10 | LK433_RS02945 [WP_006848080_1] | -
Enoyl-[acyl-carrier-protein] reductase (NADPH) (n-C12:1) | H+ + NADPH + Trans-3-cis-5-dodecenoyl-[acyl-carrier protein] -> Cis-dodec-5-enoyl-[acyl-carrier protein] (n-C12:1) + NADP+ | cytosol | 1.3.1.10 | LK433_RS02945 [WP_006848080_1] | -
Enoyl-[acyl-carrier-protein] reductase (NADPH) (n-C8:0) | H+ + NADPH + Trans-Oct-2-enoyl-[acyl-carrier protein] -> NADP+ + Octanoyl-ACP (n-C8:0ACP) | cytosol | 2.3.1.86 | LK433_RS02945 [WP_006848080_1] | -
Enoyl-[acyl-carrier-protein] reductase (NADPH) (n-C6:0) | H+ + NADPH + Trans-Hex-2-enoyl-[acyl-carrier protein] -> Hexanoyl-ACP (n-C6:0ACP) + NADP+ | cytosol | 2.3.1.86 | LK433_RS02945 [WP_006848080_1] | -
Enoyl-[acyl-carrier-protein] reductase (NADPH) (n-C4:0) | But-2-enoyl-[acyl-carrier protein] + H+ + NADPH -> Butyryl-ACP (n-C4:0ACP) + NADP+ | cytosol | 2.3.1.86 | LK433_RS02945 [WP_006848080_1] | -
D-alanine-D-alanine ligase (reversible) | 2 D-Alanine + ATP <-> ADP + D-Alanyl-D-alanine + H+ + Phosphate | cytosol | 6.3.2.4 | LK433_RS00880 [WP_006847565_1] | -
UDP-N-acetylmuramoyl-L-alanyl-D-glutamyl-meso-2,6-diaminopimeloyl-D-alanyl-D-alanine synthetase | D-Alanyl-D-alanine + ATP + UDP-N-acetylmuramoyl-L-alanyl-D-gamma-glutamyl-meso-2,6-diaminopimelate -> ADP + H+ + Phosphate + UDP-N-acetylmuramoyl-L-alanyl-D-glutamyl-meso-2,6-diaminopimeloyl-D-alanyl-D-alanine | cytosol | 6.3.2.10 | LK433_RS00955 [WP_006847580_1] | -
Phospho-N-acetylmuramoyl-pentapeptide-transferase (meso-2,6-diaminopimelate) | Undecaprenyl phosphate + UDP-N-acetylmuramoyl-L-alanyl-D-glutamyl-meso-2,6-diaminopimeloyl-D-alanyl-D-alanine -> Undecaprenyl-diphospho-N-acetylmuramoyl-L-alanyl-D-glutamyl-meso-2,6-diaminopimeloyl-D-alanyl-D-alanine + UMP | cytosol | 2.7.8.13 | mraY [WP_006847635_1] | -
UDP-N-acetylglucosamine-N-acetylmuramyl-(pentapeptide)pyrophosphoryl-undecaprenol N-acetylglucosamine transferase | UDP-N-acetyl-D-glucosamine + Undecaprenyl-diphospho-N-acetylmuramoyl-L-alanyl-D-glutamyl-meso-2,6-diaminopimeloyl-D-alanyl-D-alanine -> H+ + Undecaprenyl-diphospho-N-acetylmuramoyl-(N-acetylglucosamine)-L-ala-D-glu-meso-2,6-diaminopimeloyl-D-ala-D-ala + UDP | cytosol | 2.4.1.227 | murG [WP_006847638_1] | -
Fatty-acid-CoA ligase (decanoate transport via vectoral Co-A coupling) | ATP [cytosol] + CoA [cytosol] + Decanoate (n-C10:0) [periplasm] + H+ [periplasm] -> AMP [cytosol] + Decanoyl-CoA (n-C10:0CoA) [cytosol] + H+ [cytosol] + Diphosphate [cytosol] | several | - | LK433_RS11365 [WP_006846967_1] | -
Fatty-acid-CoA thioesterase (decanoate) | Decanoyl-CoA (n-C10:0CoA) + H2O -> CoA + Decanoate (n-C10:0) + H+ | cytosol | 3.1.2.2 | - | -
Fatty-acid-CoA ligase (dodecanoate transport via vectoral Co-A coupling) | ATP [cytosol] + CoA [cytosol] + Dodecanoate (n-C12:0) [periplasm] + H+ [periplasm] -> AMP [cytosol] + Dodecanoyl-CoA (n-C12:0CoA) [cytosol] + H+ [cytosol] + Diphosphate [cytosol] | several | - | LK433_RS11365 [WP_006846967_1] | -
Fatty-acid-CoA thioesterase (dodecanoate) | Dodecanoyl-CoA (n-C12:0CoA) + H2O -> CoA + Dodecanoate (n-C12:0) + H+ | cytosol | 3.1.2.2 | - | -
Fatty-acid-CoA ligase (tetradecanoate transport via vectoral Co-A coupling) | ATP [cytosol] + CoA [cytosol] + H+ [periplasm] + Tetradecanoate (n-C14:0) [periplasm] -> AMP [cytosol] + H+ [cytosol] + Diphosphate [cytosol] + Tetradecanoyl-CoA (n-C14:0CoA) [cytosol] | several | - | LK433_RS11365 [WP_006846967_1] | -
Fatty-acid-CoA thioesterase (tetradecanoate) | H2O + Tetradecanoyl-CoA (n-C14:0CoA) -> CoA + H+ + Tetradecanoate (n-C14:0) | cytosol | 3.1.2.2 | - | -
Fatty-acid-CoA ligase (tetradecenoate transport via vectoral Co-A coupling) | ATP [cytosol] + CoA [cytosol] + H+ [periplasm] + Tetradecenoate (n-C14:1) [periplasm] -> AMP [cytosol] + H+ [cytosol] + Diphosphate [cytosol] + Tetradecenoyl-CoA (n-C14:1CoA) [cytosol] | several | - | LK433_RS11365 [WP_006846967_1] | -
Fatty-acid-CoA thioesterase (tetradecenoate) | H2O + Tetradecenoyl-CoA (n-C14:1CoA) -> CoA + H+ + Tetradecenoate (n-C14:1) | cytosol | - | - | -
Fatty-acid-CoA ligase (hexadecanoate transport via vectoral Co-A coupling) | ATP [cytosol] + CoA [cytosol] + H+ [periplasm] + Hexadecanoate (n-C16:0) [periplasm] -> AMP [cytosol] + H+ [cytosol] + Palmitoyl-CoA (n-C16:0CoA) [cytosol] + Diphosphate [cytosol] | several | - | LK433_RS11365 [WP_006846967_1] | -
Fatty-acid-CoA thioesterase (hexadecanoate) | H2O + Palmitoyl-CoA (n-C16:0CoA) -> CoA + H+ + Hexadecanoate (n-C16:0) | cytosol | 3.1.2.22 | - | -
Fatty-acid-CoA ligase (hexadecenoate transport via vectoral Co-A coupling) | ATP [cytosol] + CoA [cytosol] + H+ [periplasm] + Hexadecenoate (n-C16:1) [periplasm] -> AMP [cytosol] + H+ [cytosol] + Hexadecenoyl-CoA (n-C16:1CoA) [cytosol] + Diphosphate [cytosol] | several | - | LK433_RS11365 [WP_006846967_1] | -
Fatty-acid-CoA thioesterase (hexadecenoate) | H2O + Hexadecenoyl-CoA (n-C16:1CoA) -> CoA + H+ + Hexadecenoate (n-C16:1) | cytosol | - | - | -
Fatty-acid-CoA ligase (octadecanoate transport via vectoral Co-A coupling) | ATP [cytosol] + CoA [cytosol] + H+ [periplasm] + Octadecanoate (n-C18:0) [periplasm] -> AMP [cytosol] + H+ [cytosol] + Diphosphate [cytosol] + Stearoyl-CoA (n-C18:0CoA) [cytosol] | several | - | LK433_RS11365 [WP_006846967_1] | -
Fatty-acid-CoA thioesterase (octadecanoate) | H2O + Stearoyl-CoA (n-C18:0CoA) -> CoA + H+ + Octadecanoate (n-C18:0) | cytosol | 3.1.2.2 | - | -
Fatty-acid-CoA ligase (octadecenoate transport via vectoral Co-A coupling) | ATP [cytosol] + CoA [cytosol] + H+ [periplasm] + Octadecenoate (n-C18:1) [periplasm] -> AMP [cytosol] + H+ [cytosol] + Octadecenoyl-CoA (n-C18:1CoA) [cytosol] + Diphosphate [cytosol] | several | - | LK433_RS11365 [WP_006846967_1] | -
Fatty-acid-CoA ligase (hexanoate transport via vectoral Co-A coupling) | ATP [cytosol] + CoA [cytosol] + H+ [periplasm] + Hexanoate (n-C6:0) [periplasm] -> AMP [cytosol] + H+ [cytosol] + Hexanoyl-CoA (n-C6:0CoA) [cytosol] + Diphosphate [cytosol] | several | - | LK433_RS11365 [WP_006846967_1] | -
Fatty-acid-CoA thioesterase (hexanoate) | H2O + Hexanoyl-CoA (n-C6:0CoA) -> CoA + H+ + Hexanoate (n-C6:0) | cytosol | - | - | -
Fatty-acid-CoA ligase (octanoate transport via vectoral Co-A coupling) | ATP [cytosol] + CoA [cytosol] + H+ [periplasm] + Octanoate (n-C8:0) [periplasm] -> AMP [cytosol] + H+ [cytosol] + Octanoyl-CoA (n-C8:0CoA) [cytosol] + Diphosphate [cytosol] | several | - | LK433_RS11365 [WP_006846967_1] | -
Fatty-acid-CoA thioesterase (octanoate) | H2O + Octanoyl-CoA (n-C8:0CoA) -> CoA + H+ + Octanoate (n-C8:0) | cytosol | - | - | -
Alpha-D-glucose cytidylyltransferase | CTP + D-Glucose 1-phosphate + H+ <-> Diphosphate + CDP-glucose | cytosol | 2.7.7.33 | - | -
CDP glucose 4 6 dehydratase | CDP-glucose -> H2O + CDP-4-dehydro-6-deoxy-D-glucose | cytosol | 4.2.1.45 | - | -
CDP 4 dehydro 6 deoxyglucose reductase | H+ + NADH + CDP-4-dehydro-6-deoxy-D-glucose -> H2O + NAD+ + CDP-4-dehydro-3-6-dideoxy-D-glucose | cytosol | - | - | -
CDP abequose synthase | H+ + NADH + CDP-4-dehydro-3-6-dideoxy-D-glucose -> NAD+ + CDP-abequose | cytosol | - | - | -
Glucose-1-phosphate thymidylyltransferase | DTTP + D-Glucose 1-phosphate + H+ -> DTDPglucose + Diphosphate | cytosol | 2.7.7.24 | rfbA [WP_006846431_1] | -
DTDPglucose 4,6-dehydratase | DTDPglucose -> DTDP-4-dehydro-6-deoxy-D-glucose + H2O | cytosol | 4.2.1.46 | LK433_RS06625 [WP_006847283_1] or LK433_RS02765 [WP_006848116_1] | -
DTDP-4-dehydrorhamnose 3,5-epimerase | DTDP-4-dehydro-6-deoxy-D-glucose -> DTDP-4-dehydro-6-deoxy-L-mannose | cytosol | 5.1.3.13 | rfbC [WP_006846467_1] | -
DTDP-4-dehydrorhamnose reductase | DTDP-4-dehydro-6-deoxy-L-mannose + H+ + NADPH -> DTDP-L-rhamnose + NADP+ | cytosol | 1.1.1.133 | rfbD [WP_006847282_1] | -
Glutamine-fructose-6-phosphate transaminase | D-Fructose 6-phosphate + L-Glutamine -> D-Glucosamine 6-phosphate + L-Glutamate | cytosol | 2.6.1.16 | glmS [WP_006847422_1] or glmS [WP_006848602_1] | -
Glutamate racemase | D-Glutamate <-> L-Glutamate | cytosol | 5.1.1.3 | murI [WP_006848098_1] | -
Myo-inositol 1-phosphatase | H2O + 1D-myo-Inositol 1-phosphate -> Myo-Inositol + Phosphate | cytosol | 3.1.3.25 | - | -
O-antigen Acetyl-Transferase | Acetyl-CoA + Undecaprenyl diphosphate galactose-rhamnose-mannose-abequose -> CoA + Undecaprenyl diphosphate galactose-rhamnose-mannose-abequose-acetyl | cytosol | - | - | -
UDP-N-acetylglucosamine diphosphorylase | N-Acetyl-D-glucosamine 1-phosphate + H+ + UTP -> Diphosphate + UDP-N-acetyl-D-glucosamine | cytosol | 2.7.7.23 | - | -
UDP-N-acetylglucosamine 1-carboxyvinyltransferase | Phosphoenolpyruvate + UDP-N-acetyl-D-glucosamine -> Phosphate + UDP-N-acetyl-3-O-(1-carboxyvinyl)-D-glucosamine | cytosol | 2.5.1.7 | murA [WP_006847969_1] | -
UDP-N-acetylenolpyruvoylglucosamine reductase | H+ + NADPH + UDP-N-acetyl-3-O-(1-carboxyvinyl)-D-glucosamine -> NADP+ + UDP-N-acetylmuramate | cytosol | 1.3.1.98 | murB [WP_006846881_1] | -
UDP-N-acetylmuramoyl-L-alanine synthetase | L-Alanine + ATP + UDP-N-acetylmuramate -> ADP + H+ + Phosphate + UDP-N-acetylmuramoyl-L-alanine | cytosol | 6.3.2.8 | murC [WP_006847639_1] | -
UDP-N-acetylmuramoyl-L-alanyl-D-glutamate synthetase | ATP + D-Glutamate + UDP-N-acetylmuramoyl-L-alanine -> ADP + H+ + Phosphate + UDP-N-acetylmuramoyl-L-alanyl-D-glutamate | cytosol | 6.3.2.9 | murD [WP_006847636_1] | -
UDP-N-acetylmuramoyl-L-alanyl-D-glutamyl-meso-2,6-diaminopimelate synthetase | Meso-2,6-Diaminoheptanedioate + ATP + UDP-N-acetylmuramoyl-L-alanyl-D-glutamate -> ADP + H+ + Phosphate + UDP-N-acetylmuramoyl-L-alanyl-D-gamma-glutamyl-meso-2,6-diaminopimelate | cytosol | 6.3.2.13 | LK433_RS01215 [WP_006847634_1] | -
Undecaprenyl-diphosphatase | H2O + Undecaprenyl diphosphate -> H+ + Phosphate + Undecaprenyl phosphate | cytosol | - | LK433_RS13240 [WP_006849069_1] | -
Undecaprenyl phosphate 4-amino-4-deoxy L-arabinose synthase | Undecaprenyl phosphate + Uridine 5''-diphospho-{beta}-4-deoxy-4-amino-L-arabinose -> Undecaprenyl phosphate-4-amino-4-deoxy-L-arabinose + UDP | cytosol | - | LK433_RS12425 [WP_006846267_1] | -
Undecaprenyl-diphosphatase (periplasm) | H2O + Undecaprenyl diphosphate -> H+ + Phosphate + Undecaprenyl phosphate | extracellular space | - | LK433_RS13240 [WP_006849069_1] | -
UDPglucose 6-dehydrogenase | H2O + 2 NAD+ + UDPglucose -> 3 H+ + 2 NADH + UDP-D-glucuronate | cytosol | 1.1.1.22 | LK433_RS06890 [WP_006847354_1] | -
GDP-mannose phyrophosphatase | GDP-D-mannose + H2O -> GMP + 2 H+ + D-Mannose 1-phosphate | cytosol | 3.6.1.21 | - | -
Mannose-1-phosphate guanylyltransferase (GDP) | GDP + H+ + D-Mannose 1-phosphate -> GDP-D-mannose + Phosphate | cytosol | 2.7.7.22 | WP_006846287.1 or LK433_RS12300 [WP_006846292_1] or LK433_RS01500 [WP_006847699_1] or LK433_RS14945 [WP_006848503_1] or gmhB [WP_006849461_1] | -